Tryptophan metabolism in Escherichia coli P0304816 6
Subsystem of AGORA2 Escherichia coli P0304816 6, a genome-scale metabolic model of Escherichia coli P0304816 6, version 2.01. It holds 11 reactions and 12 genes.

- 2 Acetyl-CoA <=> Acetoacetyl-CoA + CoA in the cytosol. Acetyl Coenzyme A C-Acetyltransferase (EC 2.3.1.9), encoded by (ECP03048166_RS14860 or ECP03048166_RS22870) or (ECP03048166_RS22870 or ECP03048166_RS17390 or ECP03048166_RS14860). Rhea 21039; KEGG R00238; MetaNetX MNXR95194.
- chorismate + L-glutamine => anthranilate + L-glutamate + H+ + Pyruvate in the cytosol. anthranilate synthase (EC 4.1.3.27), encoded by 1116182.3.1911_1.peg. MetaNetX MNXR32743.
- anthranilate + 5-Phospho-alpha-D-ribose 1-diphosphate => Diphosphate + N-(5-Phospho-D-ribosyl)anthranilate in the cytosol. anthranilate phosphoribosyltransferase (EC 2.4.2.18), encoded by 1116182.3.1910_5.peg. MetaNetX MNXR68365.
- N-(5-Phospho-D-ribosyl)anthranilate <=> 1-(2-Carboxyphenylamino)-1-deoxy-D-ribulose 5-phosphate in the cytosol. phosphoribosylanthranilate isomerase (EC 5.3.1.24), encoded by 1116182.3.1909_9_6.peg. MetaNetX MNXR4422.
- 1-(2-Carboxyphenylamino)-1-deoxy-D-ribulose 5-phosphate + H+ => C-(3-Indolyl)-glycerol 3-phosphate + CO2 + H2O in the cytosol. indole-3-glycerol-phosphate synthase (EC 4.1.1.48), encoded by 1116182.3.1909_9_6.peg. MetaNetX MNXR3091.
- C-(3-Indolyl)-glycerol 3-phosphate + L-serine => Glyceraldehyde 3-phosphate + H2O + L-tryptophan in the cytosol. tryptophan synthase (indoleglycerol phosphate) (EC 4.2.1.20), encoded by 1116182.3.1907_10.peg or 1116182.3.1908_11.peg. MetaNetX MNXR7565.
- C-(3-Indolyl)-glycerol 3-phosphate <=> Glyceraldehyde 3-phosphate + Indole in the cytosol. (1S,2R)-1-C-(indol-3-yl)glycerol 3-phosphate (EC 4.2.1.20), encoded by ECP03048166_RS09660 and ECP03048166_RS09655. MetaNetX MNXR9546.
- Indole + L-serine => H2O + L-tryptophan in the cytosol. tryptophan synthase (indole) (EC 4.2.1.122, 4.2.1.20), encoded by ECP03048166_RS09655 and ECP03048166_RS09660.
- O2 + L-tryptophan => CO2 + H2O + Indole-3-acetamide in the cytosol. Tryptophan 2-monooxygenase (EC 1.13.12.3), no gene assigned. MetaNetX MNXR7538.
- H2O + L-tryptophan => Indole + Ammonium + Pyruvate in the cytosol. Tryptophanase (L-tryptophan) irreversible, no gene assigned.
- chorismate + Ammonium => anthranilate + H2O + H+ + Pyruvate in the cytosol. anthranilate synthase 2 (EC 4.1.3.27), encoded by ECP03048166_RS09675 and ECP03048166_RS09670. MetaNetX MNXR81688.